Blautia hydrogenotrophica DSM 10507 (MGXlab/DNNGIOR): Plant polysaccharide degradation
Organism: Blautia hydrogenotrophica DSM 10507
3 reactions and 2 genes.

- H2O + Raffinose → D-Fructose + Melibiose in the cytoplasm. raffinose hydrolyzing enzyme (EC 3.2.1.26), encoded by 476272.5.peg.1818.
- H2O + Melibiose → D-Galactose + D-glucose in the cytoplasm. a-galactosidase (melibiose) (EC 3.2.1.22), no gene assigned.
- H2O + Sucrose → D-Fructose + D-glucose in the cytoplasm. sucrose hydrolyzing enzyme (EC 2.4.1.10, 2.4.1.4, 2.4.1.9), encoded by 476272.5.peg.1860.

Genes: 476272.5.peg.1818, 476272.5.peg.1860